AGORA2 Escherichia coli PA15: Purine catabolism
Organism: Escherichia coli PA15
14 reactions and 15 genes.

1. 5aizc decarboxylase, EC 4.1.1.21
   5-amino-1-(5-phospho-D-ribosyl)imidazole-4-carboxylate + H+ -> 5-amino-1-(5-phospho-D-ribosyl)imidazole + CO2  (cytosol)
   Genes: (ECPA15_RS04210 and ECPA15_RS04215) or ECPA15_RS04210 or ECPA15_RS04215

2. Adenosine Deaminase, EC 3.5.4.4
   Adenosine + H2O + H+ -> Inosine + Ammonium  (cytosol)
   Genes: ECPA15_RS13195

3. Purine-Nucleoside Phosphorylase (Inosine), EC 2.4.2.1, 2.4.2.15
   Inosine + phosphate <-> Hypoxanthine + alpha-D-Ribose 1-phosphate  (cytosol)
   Genes: ECPA15_RS01055

4. Purine-Nucleoside Phosphorylase (Deoxyinosine), EC 2.4.2.1, 2.4.2.4
   Deoxyinosine + phosphate <-> 2-Deoxy-D-ribose 1-phosphate + Hypoxanthine  (cytosol)
   Genes: ECPA15_RS01055

5. Purine-Nucleoside Phosphorylase (Deoxyadenosine), EC 2.4.2.1
   2-deoxyadenosine + phosphate <-> 2-Deoxy-D-ribose 1-phosphate + Adenine  (cytosol)
   Genes: ECPA15_RS01055

6. Purine-Nucleoside Phosphorylase (Deoxyguanosine), EC 2.4.2.1, 2.4.2.4
   Deoxyguanosine + phosphate <-> 2-Deoxy-D-ribose 1-phosphate + Guanine  (cytosol)
   Genes: ECPA15_RS01055

7. Guanine Deaminase, EC 3.5.4.3
   Guanine + H2O + H+ -> Ammonium + Xanthine  (cytosol)
   Genes: ECPA15_RS21205

8. Xanthine phosphoribosyltransferase, reversible, EC 2.4.2.22, 2.4.2.8
   Diphosphate + Xanthosine 5-phosphate <-> 5-Phospho-alpha-D-ribose 1-diphosphate + Xanthine  (cytosol)
   Genes: ECPA15_RS01815 or ECPA15_RS02565

9. Xanthine:NAD+ Oxidoreductase, EC 1.17.1.4
   H2O + NAD+ + Xanthine -> H+ + NADH + Urate  (cytosol)
   Genes: ECPA15_RS02835 or (ECPA15_RS21125 and ECPA15_RS21130 and ECPA15_RS21120)

10. Purine-Nucleoside Phosphorylase (Guanosine), EC 2.4.2.1, 2.4.2.15
   Guanosine + phosphate <-> Guanine + alpha-D-Ribose 1-phosphate  (cytosol)
   Genes: ECPA15_RS01055

11. adenosine hydrolase, EC 3.2.2.8
   Adenosine + H2O -> Adenine + D-ribose  (cytosol)
   Genes: ECPA15_RS01315 or ECPA15_RS17205

12. 5-Nucleotidase (IMP), EC 3.1.3.5, 3.1.3.99
   H2O + IMP -> Inosine + phosphate  (cytosol)
   Genes: ECPA15_RS03955

13. ureidoglycolate dehydrogenase, EC 1.1.1.154
   NAD+ + (-)-Ureidoglycolate -> H+ + NADH + Oxalureate  (cytosol)
   Genes: ECPA15_RS04185

14. (S)-urdglyc[c]:nad[c]P+ oxidoreductase, EC 1.1.1.154
   NADP+ + (-)-Ureidoglycolate <-> H+ + NADPH + Oxalureate  (cytosol)
   Genes: ECPA15_RS04185

Genes: ECPA15_RS04210, ECPA15_RS04215, ECPA15_RS13195, ECPA15_RS01315, ECPA15_RS17205, ECPA15_RS21205, ECPA15_RS03955, ECPA15_RS01055, ECPA15_RS04185, ECPA15_RS01815, ECPA15_RS02565, ECPA15_RS02835, ECPA15_RS21125, ECPA15_RS21130, ECPA15_RS21120